One subsystem of model_Bpertussis_diamond_auto (BioSystemsUM/merlinv4_paper), a genome-scale metabolic model of an organism or community that the file does not name: 12 reactions and 9 genes.

1. UDP-N-acetylmuramate + NAD+ <=> UDP-N-acetyl-3-(1-carboxyvinyl)-D-glucosamine + NADH + H+, EC 1.3.1.98
   NAD+ + UDP-N-acetylmuramate <=> H+ + NADH + UDP-N-acetyl-3-(1-carboxyvinyl)-D-glucosamine  (inside)
   Genes: BP2510

2. Phosphoenolpyruvate + UDP-N-acetyl-alpha-D-glucosamine <=> UDP-N-acetyl-3-(1-carboxyvinyl)-D-glucosamine + Orthophosphate, EC 2.5.1.7
   Phosphoenolpyruvate + UDP-N-acetyl-alpha-D-glucosamine <=> UDP-N-acetyl-3-(1-carboxyvinyl)-D-glucosamine + Orthophosphate  (inside)
   Genes: BP3766

3. UDP-N-acetylmuramate + NADP+ <=> UDP-N-acetyl-3-(1-carboxyvinyl)-D-glucosamine + NADPH + H+, EC 1.3.1.98
   NADP+ + UDP-N-acetylmuramate <=> H+ + NADPH + UDP-N-acetyl-3-(1-carboxyvinyl)-D-glucosamine  (inside)
   Genes: BP2510

4. di-trans,poly-cis-Undecaprenyl diphosphate + H2O <=> di-trans,poly-cis-Undecaprenyl phosphate + Orthophosphate, EC 3.6.1.27
   H2O + di-trans,poly-cis-Undecaprenyl diphosphate <=> di-trans,poly-cis-Undecaprenyl phosphate + Orthophosphate  (inside)
   Genes: BP1904

5. UDPMurNAc(oyl-L-Ala-D-gamma-Glu-L-Lys-D-Ala-D-Ala) + di-trans,poly-cis-Undecaprenyl phosphate <=> UMP + MurAc(oyl-L-Ala-D-gamma-Glu-L-Lys-D-Ala-D-Ala)-diphospho-undecaprenol, EC 2.7.8.13
   di-trans,poly-cis-Undecaprenyl phosphate + UDPMurNAc(oyl-L-Ala-D-gamma-Glu-L-Lys-D-Ala-D-Ala) <=> MurAc(oyl-L-Ala-D-gamma-Glu-L-Lys-D-Ala-D-Ala)-diphospho-undecaprenol + UMP  (inside)
   Genes: BP3026

6. UDP-N-acetylmuramoyl-L-alanyl-D-glutamyl-6-carboxy-L-lysyl-D-alanyl-D-alanine + di-trans,poly-cis-Undecaprenyl phosphate <=> UMP + Undecaprenyl-diphospho-N-acetylmuramoyl-L-alanyl-D-glutamyl-meso-2,6-diaminopimeloyl-D-alanyl-D-alanine, EC 2.7.8.13
   UDP-N-acetylmuramoyl-L-alanyl-D-glutamyl-6-carboxy-L-lysyl-D-alanyl-D-alanine + di-trans,poly-cis-Undecaprenyl phosphate <=> Undecaprenyl-diphospho-N-acetylmuramoyl-L-alanyl-D-glutamyl-meso-2,6-diaminopimeloyl-D-alanyl-D-alanine + UMP  (inside)
   Genes: BP3026

7. Undecaprenyl-diphospho-N-acetylmuramoyl-L-alanyl-D-glutamyl-meso-2,6-diaminopimeloyl-D-alanyl-D-alanine + UDP-N-acetyl-alpha-D-glucosamine <=> Undecaprenyl-diphospho-N-acetylmuramoyl-(N-acetylglucosamine)-L-alanyl-D-glutamyl-meso-2,6-diaminopimeloyl-D-alanyl-D-alanine + UDP, EC 2.4.1.227
   UDP-N-acetyl-alpha-D-glucosamine + Undecaprenyl-diphospho-N-acetylmuramoyl-L-alanyl-D-glutamyl-meso-2,6-diaminopimeloyl-D-alanyl-D-alanine <=> UDP + Undecaprenyl-diphospho-N-acetylmuramoyl-(N-acetylglucosamine)-L-alanyl-D-glutamyl-meso-2,6-diaminopimeloyl-D-alanyl-D-alanine  (inside)
   Genes: BP3023

8. MurAc(oyl-L-Ala-D-gamma-Glu-L-Lys-D-Ala-D-Ala)-diphospho-undecaprenol + UDP-N-acetyl-alpha-D-glucosamine <=> Undecaprenyl-diphospho-N-acetylmuramoyl-(N-acetylglucosamine)-L-alanyl-gamma-D-glutamyl-L-lysyl-D-alanyl-D-alanine + UDP, EC 2.4.1.227
   MurAc(oyl-L-Ala-D-gamma-Glu-L-Lys-D-Ala-D-Ala)-diphospho-undecaprenol + UDP-N-acetyl-alpha-D-glucosamine <=> Undecaprenyl-diphospho-N-acetylmuramoyl-(N-acetylglucosamine)-L-alanyl-gamma-D-glutamyl-L-lysyl-D-alanyl-D-alanine + UDP  (inside)
   Genes: BP3023

9. ATP + UDP-N-acetylmuramate + L-Alanine <=> ADP + Orthophosphate + UDP-N-acetylmuramoyl-L-alanine, EC 6.3.2.8
   ATP + L-Alanine + UDP-N-acetylmuramate <=> UDP-N-acetylmuramoyl-L-alanine + ADP + Orthophosphate  (inside)
   Genes: BP3022

10. ATP + UDP-N-acetylmuramoyl-L-alanine + D-Glutamate <=> ADP + Orthophosphate + UDP-N-acetylmuramoyl-L-alanyl-D-glutamate, EC 6.3.2.9
   UDP-N-acetylmuramoyl-L-alanine + ATP + D-Glutamate <=> ADP + UDP-N-acetylmuramoyl-L-alanyl-D-glutamate + Orthophosphate  (inside)
   Genes: BP3025

11. ATP + UDP-N-acetylmuramoyl-L-alanyl-D-glutamate + meso-2,6-Diaminoheptanedioate <=> ADP + Orthophosphate + UDP-N-acetylmuramoyl-L-alanyl-gamma-D-glutamyl-meso-2,6-diaminopimelate, EC 6.3.2.13
   meso-2,6-Diaminoheptanedioate + ATP + UDP-N-acetylmuramoyl-L-alanyl-D-glutamate <=> ADP + UDP-N-acetylmuramoyl-L-alanyl-gamma-D-glutamyl-meso-2,6-diaminopimelate + Orthophosphate  (inside)
   Genes: BP3027

12. ATP + 2 D-Alanine <=> ADP + Orthophosphate + D-Alanyl-D-alanine, EC 6.3.2.4
   2 D-Alanine + ATP <=> D-Alanyl-D-alanine + ADP + Orthophosphate  (inside)
   Genes: BP3021

Genes: BP3023, BP2510, BP3025, BP1904, BP3022, BP3026, BP3021, BP3766, BP3027

Subsystem: Peptidoglycan biosynthesis